Methane metabolism in an organism or community that the file does not name
Subsystem of Pseudomonas_A_stutzeri_MAG_01__testmultiplegenomes_RAST_fbamodel_SEED_model (TheMEMOLab/SalmonMicrobialGenomeAtlas_SMGA), a genome-scale metabolic model of an organism or community that the file does not name. It holds 5 reactions and 5 genes.
The model file names no subsystems; reactions are grouped by the subsystem or pathway that their identifiers have in BiGG, VMH, KEGG or MetaCyc, so a group may be only a fragment of its pathway.

1. D-Fructose-1,6-bisphosphate 1-phosphohydrolase, EC 3.1.3.11
   H2O + D-fructose-1,6-bisphosphate -> Phosphate + D-fructose-6-phosphate  (cytosol_0)
   Genes: Pseudomonas_A_stutzeri_MAG_01__testmultiplegenomes.RAST.CDS.2941

2. D fructose 1 6 bisphosphate D glyceraldehyde 3 phosphate lyase glycerone phosphate forming, EC 4.1.2.13
   D-fructose-1,6-bisphosphate <-> Glycerone-phosphate + Glyceraldehyde3-phosphate  (cytosol_0)
   Genes: Pseudomonas_A_stutzeri_MAG_01__testmultiplegenomes.RAST.CDS.553

3. S-(hydroxymethyl)glutathione dehydrogenase, EC 1.-.-.-, 1.1.1.284
   NAD + S-(Hydroxymethyl)glutathione <-> NADH + H+ + S-Formylglutathione  (cytosol_0)
   Genes: Pseudomonas_A_stutzeri_MAG_01__testmultiplegenomes.RAST.CDS.2657 or Pseudomonas_A_stutzeri_MAG_01__testmultiplegenomes.RAST.CDS.1407

4. S-Formylglutathione hydrolase, EC 3.1.2.12
   H2O + S-Formylglutathione <-> GSH + Formate + H+  (cytosol_0)
   Genes: Pseudomonas_A_stutzeri_MAG_01__testmultiplegenomes.RAST.CDS.2656

5. S-(hydroxymethyl)glutathione synthase, EC 4.4.1.22
   GSH + Formaldehyde <-> S-(Hydroxymethyl)glutathione  (cytosol_0)
   Genes: unknown gene